Glycolysis / Gluconeogenesis in Bacteroides sp.
Subsystem of Bacteroides sp. 2_1_22 (cgj-tang/MAMBO_MCMC_run), a genome-scale metabolic model of Bacteroides sp.. It holds 18 reactions and 37 genes.
The model file names no subsystems; reactions are grouped by the subsystem or pathway that their identifiers have in BiGG, VMH, KEGG or MetaCyc, so a group may be only a fragment of its pathway.

1. enolase, EC 4.2.1.11
   D-Glycerate 2-phosphate ⇌ H2O + Phosphoenolpyruvate  (cytosol)
   Genes: 469588.3.peg.2185 [g268]

2. pyruvate kinase, EC 3.4.2.1
   ADP + H+ + Phosphoenolpyruvate → ATP + pyruvate  (cytosol)
   Genes: 0000000.0.peg.716 [g637]

3. aldose 1-epimerase (glucose), reversible, EC 5.1.3.3
   beta D-glucose ⇌ D-glucose  (cytosol)
   Genes: 0000000.0.peg.127 [g310] or 0000000.0.peg.2705 [g311] or 0000000.0.peg.2711 [g312]

4. hexokinase (D-glucose:ATP), EC 1.1.1.35
   ATP + D-glucose → ADP + D-Glucose 6-phosphate + H+  (cytosol)
   Genes: 469588.3.peg.1501 [g373] or 469588.3.peg.2254 [g374] or 469588.3.peg.4074 [g375] or 469588.3.peg.4134 [g376]

5. glucose-6-phosphate isomerase, EC 5.3.1.9
   D-Glucose 6-phosphate ⇌ D-Fructose 6-phosphate  (cytosol)
   Genes: 469588.3.peg.1464 [g581]

6. beta-D-Glucose 6-phosphate ketol-isomerase, EC 5.3.1.9
   beta-D-glucose 6-phosphate ⇌ D-Fructose 6-phosphate  (cytosol)
   Genes: 0000000.0.peg.1464 [g308]

7. phosphofructokinase, EC 2.7.1.11
   ATP + D-Fructose 6-phosphate → ADP + D-Fructose 1,6-bisphosphate + H+  (cytosol)
   Genes: 469588.3.peg.1619 [g569] or 469588.3.peg.270 [g570] or 469588.3.peg.3404 [g571]

8. fructose-bisphosphate aldolase, EC 4.1.2.13
   D-Fructose 1,6-bisphosphate ⇌ Dihydroxyacetone phosphate + Glyceraldehyde 3-phosphate  (cytosol)
   Genes: 469588.3.peg.3400 [g275] or 469588.3.peg.4312 [g276] or 469588.3.peg.4564 [g277]

9. triose-phosphate isomerase, EC 5.3.1.1
   Dihydroxyacetone phosphate ⇌ Glyceraldehyde 3-phosphate  (cytosol)
   Genes: 469588.3.peg.3141 [g707] or 469588.3.peg.3142 [g708]

10. glyceraldehyde-3-phosphate dehydrogenase, EC 1.2.1.12
   Glyceraldehyde 3-phosphate + NAD+ + phosphate ⇌ 3-Phospho-D-glyceroyl phosphate + H+ + NADH  (cytosol)
   Genes: 469588.3.peg.3542 [g321]

11. phosphoglycerate kinase, EC 2.7.2.3
   3-Phospho-D-glycerate + ATP ⇌ 3-Phospho-D-glyceroyl phosphate + ADP  (cytosol)
   Genes: 469588.3.peg.4329 [g582]

12. fructose-bisphosphatase, EC 3.1.3.11
   D-Fructose 1,6-bisphosphate + H2O → D-Fructose 6-phosphate + phosphate  (cytosol)
   Genes: 469588.3.peg.2835 [g281]

13. Pyrophosphate--fructose 6-phosphate 1-phosphotransferase, beta subunit (EC 2.7.1.90)
   D-Fructose 6-phosphate + Diphosphate → D-Fructose 1,6-bisphosphate + H+ + phosphate  (cytosol)
   Genes: 469588.3.peg.2647 [g572]

14. glycine-cleavage complex, EC 1.8.1.4
   Dihydrolipolprotein + NAD+ → H+ + Lipoylprotein + NADH  (cytosol)
   Genes: (0000000.0.peg.2980 [g325] and 0000000.0.peg.4150 [g327]) or 0000000.0.peg.4150 [g327] or 0000000.0.peg.450 [g328]

15. ATPD-glucose 6-phosphotransferase, EC 2.7.1.1
   ATP + beta D-glucose → ADP + beta-D-glucose 6-phosphate + H+  (cytosol)
   Genes: 0000000.0.peg.1501 [g380] or 0000000.0.peg.2254 [g381] or 0000000.0.peg.4074 [g382] or 0000000.0.peg.4134 [g383]

16. phosphoglucomutase, EC 5.4.2.2
   beta D-Glucose 1-phosphate ⇌ beta-D-glucose 6-phosphate  (cytosol)
   Genes: 0000000.0.peg.1461 [g590]

17. pyruvate dehydrogenase (dihydrolipoamide dehydrogenase), EC 1.8.1.4
   dihydrolipoamide + NAD+ → H+ + lipoamide + NADH  (cytosol)
   Genes: 0000000.0.peg.2649 [g46] or 0000000.0.peg.4006 [g560] or 0000000.0.peg.450 [g328] or 0000000.0.peg.882 [g561]

18. phosphoglycerate mutase, EC 5.4.2.1
   D-Glycerate 2-phosphate ⇌ 3-Phospho-D-glycerate  (cytosol)
   Genes: 469588.3.peg.198 [g586] or 469588.3.peg.3401 [g587] or 469588.3.peg.4565 [g588]

Genes: 469588.3.peg.2185, 469588.3.peg.3400, 469588.3.peg.4312, 469588.3.peg.4564, 469588.3.peg.2835, 0000000.0.peg.1464, 0000000.0.peg.127, 0000000.0.peg.2705, 0000000.0.peg.2711, 469588.3.peg.3542, 0000000.0.peg.2980, 0000000.0.peg.4150, 0000000.0.peg.450, 469588.3.peg.1501, 469588.3.peg.2254, 469588.3.peg.4074, 469588.3.peg.4134, 0000000.0.peg.1501, 0000000.0.peg.2254, 0000000.0.peg.4074, 0000000.0.peg.4134, 0000000.0.peg.2649, 0000000.0.peg.4006, 0000000.0.peg.882, 469588.3.peg.1619, 469588.3.peg.270, 469588.3.peg.3404, 469588.3.peg.2647, 469588.3.peg.1464, 469588.3.peg.4329, 469588.3.peg.198, 469588.3.peg.3401, 469588.3.peg.4565, 0000000.0.peg.1461, 0000000.0.peg.716, 469588.3.peg.3141, 469588.3.peg.3142